Model Exported from COBRA Toolbox (hongzhonglu/yeast_GEM_multi_omics_analysis): Transport [c, g]
Organism: Saccharomyces cerevisiae S288C
16 reactions and 4 genes.

- GDP-alpha-D-mannose (s_0743) + GMP (s_0783) → GDP-alpha-D-mannose (s_0744) + GMP (s_0782) in the cytoplasm. GDP-mannose antiport, encoded by VRG4 [YGL225W].
- GDP-alpha-D-mannose (s_0743) ⇌ GDP-alpha-D-mannose (s_0744) in the cytoplasm. GDP-alpha-D-mannose transport, encoded by VRG4 [YGL225W].
- UDP-D-galactose (s_1541) → UDP-D-galactose (s_1542) in the cytoplasm. UDPgalactose transport, encoded by HUT1 [YPL244C].
- GDP (s_0740) ⇌ GDP (s_0739) in the cytoplasm. GDP transport, no gene assigned.
- H+ (s_0794) ⇌ H+ (s_0797) in the cytoplasm. H+ diffusion, no gene assigned.
- H2O (s_0803) ⇌ H2O (s_0806) in the cytoplasm. water diffusion, no gene assigned.
- ceramide backbone (s_3721) → ceramide backbone (s_3722) in the cytoplasm. ceramide transport, no gene assigned. pseudo-reaction part of the SLIMEr formalism (PR #112); units in mg/gDWh
- inositol phosphomannosylinositol phosphoceramide backbone (s_0859) → inositol phosphomannosylinositol phosphoceramide backbone (s_3723) in the cytoplasm. inositol phosphomannosylinositol phosphoceramide transport, no gene assigned. pseudo-reaction part of the SLIMEr formalism (PR #112); units in mg/gDWh
- inositol-P-ceramide backbone (s_0892) → inositol-P-ceramide backbone (s_3724) in the cytoplasm. inositol-P-ceramide transport, no gene assigned. pseudo-reaction part of the SLIMEr formalism (PR #112); units in mg/gDWh
- mannosylinositol phosphorylceramide backbone (s_1114) → mannosylinositol phosphorylceramide backbone (s_3725) in the cytoplasm. mannosylinositol phosphorylceramide transport, no gene assigned. pseudo-reaction part of the SLIMEr formalism (PR #112); units in mg/gDWh
- H2O + Ca(2+) + ATP → H+ + phosphate + Ca(2+) + ADP in the cytoplasm. Calcium-transporting ATPase 2 (EC 3.6.3.8) (Golgi Ca(2+)-ATPase), encoded by PMR1 [YGL167C]. added after new annotation (PR #142)
- ATP + H2O + Cu2(+) → ADP + H+ + phosphate + Cu2(+) in the cytoplasm. Copper-transporting ATPase (EC 3.6.3.54) (Cu(2+)-ATPase), encoded by CCC2 [YDR270W]. added after new annotation (PR #142)
- phosphate (s_1322) ⇌ phosphate (s_1325) in the cytoplasm. phosphate transport, no gene assigned.
- UDP (s_1538) ⇌ UDP (s_1539) in the cytoplasm. UDP transport, no gene assigned. added after Gapfilling (PR #185); unknown transporter
- UMP (s_1545) ⇌ UMP (s_1546) in the cytoplasm. UMP transport, no gene assigned.
- UDP-N-acetyl-alpha-D-glucosamine (s_1544) ⇌ UDP-N-acetyl-alpha-D-glucosamine (s_4025) in the cytoplasm. UDP-N-acetyl-alpha-D-glucosamine transport, no gene assigned.